# Benzoate degradation - Corynebacterium glutamicum AR1
KEGG pathway cgq00362
Organism: Corynebacterium glutamicum AR1 (Prokaryotes > Bacteria > Actinomycetota > Corynebacterium)
Derived from the reference map by orthology, which does not show that the pathway is active here.
Only part of this genome's gene assignments is listed here.
Class: Metabolism > Xenobiotics biodegradation and metabolism

Catechol ortho-cleavage, catechol => 3-oxoadipate (module M00568, complete in this genome)
(1) Catechol => cis,cis-Muconate. Catechol + Oxygen <=> cis,cis-Muconate (R00817, EC 1.13.11.1). Catalysed by catechol 1,2-dioxygenase: CGLAR1_11355.
(2) cis,cis-Muconate <=> (S)-5-Oxo-2,5-dihydrofuran-2-acetate (R06989, EC 5.5.1.1). Catalysed by muconate cycloisomerase: CGLAR1_11350.
(3) (S)-5-Oxo-2,5-dihydrofuran-2-acetate <=> 2-Oxo-2,3-dihydrofuran-5-acetate (R06990, EC 5.3.3.4). Catalysed by muconolactone D-isomerase: CGLAR1_11345.
(4) 2-Oxo-2,3-dihydrofuran-5-acetate => 3-Oxoadipate. 2-Oxo-2,3-dihydrofuran-5-acetate + H2O <=> 3-Oxoadipate (R02991, EC 3.1.1.24). Catalysed by 3-oxoadipate enol-lactonase: CGLAR1_11310.

Further reactions
* Cyclohexane-1-carboxylate => trans-4-Hydroxycyclohexanecarboxylate. Cyclohexane-1-carboxylate + 2 Reduced ferredoxin + Oxygen + 2 H+ <=> trans-4-Hydroxycyclohexanecarboxylate + 2 Oxidized ferredoxin + H2O (R13327, EC 1.14.15.40). Catalysed by 3-phenylpropionate/trans-cinnamate dioxygenase ferredoxin reductase component: CGLAR1_03220, CGLAR1_13000.
* Catechol => 2-Hydroxymuconate semialdehyde. Catechol + Oxygen <=> 2-Hydroxymuconate semialdehyde (R00816, EC 1.13.11.2). Catalysed by catechol 2,3-dioxygenase: CGLAR1_09700.
* Benzene-1,2,4-triol => 3-Hydroxy-cis,cis-muconate. Benzene-1,2,4-triol + Oxygen <=> 3-Hydroxy-cis,cis-muconate (R04061, EC 1.13.11.37). Catalysed by hydroxyquinol 1,2-dioxygenase: CGLAR1_14655.
* 2-Maleylacetate => 3-Oxoadipate. 3-Oxoadipate + NAD+ <=> 2-Maleylacetate + NADH + H+ (R02988, EC 1.3.1.32). Catalysed by maleylacetate reductase: CGLAR1_14660.
* 2-Maleylacetate => 3-Oxoadipate. 3-Oxoadipate + NADP+ <=> 2-Maleylacetate + NADPH + H+ (R02989, EC 1.3.1.32). Catalysed by maleylacetate reductase: CGLAR1_14660.
* 3,4-Dihydroxybenzoate => 3-Carboxy-cis,cis-muconate. 3,4-Dihydroxybenzoate + Oxygen <=> 3-Carboxy-cis,cis-muconate (R01631, EC 1.13.11.3). Catalysed by protocatechuate 3,4-dioxygenase, alpha subunit: CGLAR1_11330; protocatechuate 3,4-dioxygenase, beta subunit: CGLAR1_11335.
* 3-Carboxy-cis,cis-muconate => 2-Carboxy-2,5-dihydro-5-oxofuran-2-acetate. 2-Carboxy-2,5-dihydro-5-oxofuran-2-acetate <=> 3-Carboxy-cis,cis-muconate (R03307, EC 5.5.1.2). Catalysed by 3-carboxy-cis,cis-muconate cycloisomerase: CGLAR1_09510, CGLAR1_11325.
* 2-Carboxy-2,5-dihydro-5-oxofuran-2-acetate <=> 2-Oxo-2,3-dihydrofuran-5-acetate. 2-Carboxy-2,5-dihydro-5-oxofuran-2-acetate <=> 2-Oxo-2,3-dihydrofuran-5-acetate + CO2 (R03470, EC 4.1.1.44). Catalysed by 4-carboxymuconolactone decarboxylase: CGLAR1_05610, CGLAR1_11320.
* 4-Hydroxybenzoate <=> 3,4-Dihydroxybenzoate. 4-Hydroxybenzoate + Oxygen + NADPH + H+ <=> 3,4-Dihydroxybenzoate + NADP+ + H2O (R01298, EC 1.14.13.2). Catalysed by p-hydroxybenzoate 3-monooxygenase: CGLAR1_05750.
* Glutaryl-CoA => Crotonoyl-CoA. Glutaryl-CoA + Electron-transferring flavoprotein <=> Crotonoyl-CoA + Reduced electron-transferring flavoprotein + CO2 (R02488, EC 1.3.8.6). Catalysed by glutaryl-CoA dehydrogenase: CGLAR1_01745.
* (S)-3-Hydroxybutanoyl-CoA => Acetoacetyl-CoA. (S)-3-Hydroxybutanoyl-CoA + NADP+ <=> Acetoacetyl-CoA + NADPH + H+ (R01976, EC 1.1.1.157). Catalysed by 3-hydroxybutyryl-CoA dehydrogenase: CGLAR1_03190.
* Acetoacetyl-CoA => Acetyl-CoA. 2 Acetyl-CoA <=> CoA + Acetoacetyl-CoA (R00238, EC 2.3.1.9). Catalysed by acetyl-CoA C-acetyltransferase: CGLAR1_06190, CGLAR1_11305.
* 3-Hydroxybenzoate => 2,5-Dihydroxybenzoate. 3-Hydroxybenzoate + Oxygen + NADH + H+ <=> 2,5-Dihydroxybenzoate + NAD+ + H2O (R02589, EC 1.14.13.24). Catalysed by 3-hydroxybenzoate 6-monooxygenase: CGLAR1_14510.
* 3-Sulfocatechol => 2-Hydroxymuconate. 3-Sulfocatechol + Oxygen + H2O <=> 2-Hydroxymuconate + Sulfite (R07795, EC 1.13.11.2). Catalysed by catechol 2,3-dioxygenase: CGLAR1_09700.
* Benzoate => (1R,6S)-1,6-Dihydroxycyclohexa-2,4-diene-1-carboxylate. Benzoate + NADH + H+ + Oxygen <=> (1R,6S)-1,6-Dihydroxycyclohexa-2,4-diene-1-carboxylate + NAD+ (R05621, EC 1.14.12.10). Catalysed by benzoate/toluate 1,2-dioxygenase subunit alpha: CGLAR1_11360; benzoate/toluate 1,2-dioxygenase subunit beta: CGLAR1_11365.
* (1R,6S)-1,6-Dihydroxycyclohexa-2,4-diene-1-carboxylate => Catechol. (1R,6S)-1,6-Dihydroxycyclohexa-2,4-diene-1-carboxylate + NAD+ <=> Catechol + NADH + CO2 + H+ (R00813, EC 1.3.1.25). Catalysed by dihydroxycyclohexadiene carboxylate dehydrogenase: benD (CGLAR1_11375).
* Benzoate => (1R,6S)-1,6-Dihydroxycyclohexa-2,4-diene-1-carboxylate. Benzoate + NADPH + H+ + Oxygen <=> (1R,6S)-1,6-Dihydroxycyclohexa-2,4-diene-1-carboxylate + NADP+ (R05622, EC 1.14.12.10). Catalysed by benzoate/toluate 1,2-dioxygenase subunit alpha: CGLAR1_11360; benzoate/toluate 1,2-dioxygenase subunit beta: CGLAR1_11365.

Modules complete in this genome
* Benzoate degradation, benzoate => catechol / methylbenzoate => methylcatechol (M00551)
* Catechol ortho-cleavage, catechol => 3-oxoadipate (M00568)
